One subsystem of Path2Models BMID000000140969, a genome-scale metabolic model of Desulfitobacterium hafniense (strain Y51): 9 reactions and 7 genes.
The model assigns no subsystems; reactions are grouped by the KEGG pathway of their KEGG reaction, so a group may be only a fragment of its pathway. Arrows are two-way because the pipeline did not curate directions.

1. ATP:alpha-D-glucose 6-phosphotransferase, EC 2.7.1.1, 2.7.1.2
   H(+) + alpha-D-glucose 6-phosphate(2-) + ADP <=> ATP + alpha-D-glucose  (intracellular)
   Genes: DSY2007
   KEGG R01786

2. alpha-D-Glucose 6-phosphate phosphohydrolase, EC 3.1.3.9
   H2O + alpha-D-glucose 6-phosphate(2-) <=> phosphate + alpha-D-glucose  (intracellular)
   Genes: DSY2007
   KEGG R01788

3. UTP:alpha-D-glucose-1-phosphate uridylyltransferase, EC 2.7.7.9
   H(+) + diphosphate(3-) + UDP-D-glucose(2-) <=> H(+) + UTP (3-) + alpha-D-glucose 1-phosphate(2-)  (intracellular)
   Genes: DSY3353
   KEGG R00289

4. alpha-D-Glucose 1-phosphate 1,6-phosphomutase, EC 5.4.2.10, 5.4.2.2, 5.4.2.5, 5.4.2.6, 5.4.2.8
   alpha-D-glucose 6-phosphate(2-) <=> alpha-D-glucose 1-phosphate(2-)  (intracellular)
   Genes: MetaCyc_GHT5_1720_MONOMER
   KEGG R00959

5. UTP:D-Tagatose 6-phosphate 1-phosphotransferase, EC 2.7.1.11
   2 H(+) + D-tagatose 1,6-bisphosphate + UDP <=> UTP (3-) + D-tagatofuranose 6-phosphate(2-)  (intracellular)
   Genes: DSY1413 or DSY1501 or DSY1839
   KEGG R03238

6. ATP:D-tagatose-6-phosphate 1-phosphotransferase, EC 2.7.1.11, 2.7.1.144, 2.7.1.145, 2.7.1.56
   H(+) + D-tagatose 1,6-bisphosphate + ADP <=> ATP + D-tagatofuranose 6-phosphate(2-)  (intracellular)
   Genes: DSY1413 or DSY1501 or DSY1839
   KEGG R03236

7. CTP:D-Tagatose 6-phosphate 1-phosphotransferase, EC 2.7.1.11
   2 H(+) + D-tagatose 1,6-bisphosphate + CDP <=> CTP(3-) + D-tagatofuranose 6-phosphate(2-)  (intracellular)
   Genes: DSY1413 or DSY1501 or DSY1839
   KEGG R03237

8. ITP:D-Tagatose 6-phosphate 1-phosphotransferase, EC 2.7.1.11
   2 H(+) + D-tagatose 1,6-bisphosphate + IDP <=> ITP(3-) + D-tagatofuranose 6-phosphate(2-)  (intracellular)
   Genes: DSY1413 or DSY1501 or DSY1839
   KEGG R03239

9. UDP-glucose 4-epimerase, EC 5.1.3.2
   UDP-D-glucose(2-) <=> UDP-alpha-D-galactose  (intracellular)
   Genes: DSY3287
   KEGG R00291

Subsystem: Galactose metabolism